Alanine, aspartate and glutamate metabolism in an organism or community that the file does not name
Subsystem of Bordetella_SEED_model (SystemsBioinformatics/pub-data), a genome-scale metabolic model of an organism or community that the file does not name. It holds 16 reactions and 21 genes.
The model file names no subsystems; reactions are grouped by the subsystem or pathway that their identifiers have in BiGG, VMH, KEGG or MetaCyc, so a group may be only a fragment of its pathway.

1. N Acetyl L aspartate amidohydrolase (R_rxn00345_c0), EC 3.5.1.15
   H2O + N-Acetyl-L-aspartate <-> L-Aspartate + Acetate  (cytosol_0)
   Genes: BP3506
   Note: PROTEIN_ASSOCIATION:BP3506

2. L aspartate L glutamine amido ligase AMP forming (R_rxn00416_c0), EC 6.3.5.4
   ATP + H2O + L-Aspartate + L-Glutamine -> PPi + 2 H+ + AMP + L-Glutamate + L-Asparagine  (cytosol_0)
   Genes: BP3146
   Note: PROTEIN_ASSOCIATION:BP3146

3. S 1 pyrroline 5 carboxylate NAD plus oxidoreductase (R_rxn00503_c0), EC 1.5.1.12
   2 H2O + NAD + 1-Pyrroline-5-carboxylate <-> H+ + NADH + L-Glutamate  (cytosol_0)
   Genes: BP2749 or BP0429
   Note: PROTEIN_ASSOCIATION:(BP2749 or BP0429)

4. L glutamate NAD plus oxidoreductase deaminating (R_rxn00182_c0), EC 1.4.1.2, 1.4.1.3, 1.4.1.4
   H2O + NAD + L-Glutamate <-> H+ + NADH + NH3 + 2-Oxoglutarate  (cytosol_0)
   Genes: BP1857
   Note: PROTEIN_ASSOCIATION:BP1857

5. 4 aminobutanoate 2 oxoglutarate aminotransferase (R_rxn01204_c0), EC 2.6.1.19
   2-Oxoglutarate + GABA <-> L-Glutamate + 4-Oxobutanoate  (cytosol_0)
   Genes: BP1977 or BP2298
   Note: PROTEIN_ASSOCIATION:(BP1977 or BP2298)

6. L Glutamate ammonia ligase ADP forming (R_rxn00187_c0), EC 6.3.1.2
   ATP + NH3 + L-Glutamate -> H+ + ADP + Phosphate + L-Glutamine  (cytosol_0)
   Genes: BP1596
   Note: PROTEIN_ASSOCIATION:BP1596

7. L Glutamine amidohydrolase (R_rxn00189_c0), EC 3.5.1.2, 3.5.1.38, 6.3.5.4
   H2O + L-Glutamine -> NH3 + L-Glutamate  (cytosol_0)
   Genes: BP2700
   Note: PROTEIN_ASSOCIATION:BP2700

8. L Glutamate NADP plus oxidoreductase deaminating (R_rxn00184_c0), EC 1.4.1.3, 1.4.1.4
   H2O + NADP + L-Glutamate <-> H+ + NADPH + NH3 + 2-Oxoglutarate  (cytosol_0)
   Genes: BP1857 or BP0368
   Note: PROTEIN_ASSOCIATION:(BP1857 or BP0368)

9. L Aspartate 2 oxoglutarate aminotransferase (R_rxn00260_c0), EC 2.6.1.1
   L-Aspartate + 2-Oxoglutarate <-> L-Glutamate + Oxaloacetate  (cytosol_0)
   Genes: BP3870 or BP2599 or BP1185
   Note: PROTEIN_ASSOCIATION:(BP3870 or BP2599 or BP1185)

10. L glutamate 1 carboxy lyase 4 aminobutanoate forming (R_rxn00194_c0), EC 4.1.1.15
   H+ + L-Glutamate -> CO2 + GABA  (cytosol_0)
   Genes: BP0190
   Note: PROTEIN_ASSOCIATION:BP0190

11. L Glutamate NADP plus oxidoreductase transaminating (R_rxn00085_c0), EC 1.4.1.13
   NADP + 2 L-Glutamate <-> H+ + NADPH + 2-Oxoglutarate + L-Glutamine  (cytosol_0)
   Genes: BP3754 and (BP2926 or BP3753)
   Note: PROTEIN_ASSOCIATION:(BP3754 and (BP2926 or BP3753))

12. Succinate semialdehyde NADP plus oxidoreductase (R_rxn00509_c0), EC 1.2.1.16, 1.2.1.79
   H2O + NADP + 4-Oxobutanoate -> 2 H+ + NADPH + Succinate  (cytosol_0)
   Genes: BP3253
   Note: PROTEIN_ASSOCIATION:BP3253

13. Succinate semialdehyde NAD plus oxidoreductase (R_rxn00508_c0), EC 1.2.1.16, 1.2.1.24
   H2O + NAD + 4-Oxobutanoate -> 2 H+ + NADH + Succinate  (cytosol_0)
   Genes: BP3253
   Note: PROTEIN_ASSOCIATION:BP3253

14. L Citrulline L aspartate ligase AMP forming (R_rxn01434_c0), EC 6.3.4.5
   ATP + L-Aspartate + Citrulline <-> PPi + 2 H+ + AMP + L-Argininosuccinate  (cytosol_0)
   Genes: BP3537
   Note: PROTEIN_ASSOCIATION:BP3537

15. 2 Nomega L argininosuccinate arginine lyase fumarate forming (R_rxn00802_c0), EC 4.3.2.1
   L-Argininosuccinate <-> Fumarate + L-Arginine  (cytosol_0)
   Genes: BP2702
   Note: PROTEIN_ASSOCIATION:BP2702

16. Carbon dioxide ammonia ligase ADP forming carbamate phosphorylating (R_rxn00113_c0), EC 6.3.4.16, 6.3.4.16-
   2 ATP + H2O + NH3 + CO2 <-> 3 H+ + 2 ADP + Phosphate + Carbamoylphosphate  (cytosol_0)
   Genes: BP2389
   Note: PROTEIN_ASSOCIATION:BP2389

Genes: BP3253, BP3146, BP2702, BP3506, BP2749, BP0429, BP1857, BP1977, BP2298, BP1596, BP2389, BP2700, BP0368, BP3870, BP2599, BP1185, BP0190, BP3537, BP3754, BP2926, BP3753